Lactobacillus delbrueckii subsp. lactis (Tjmoutinho/Lactobacillus): Glyoxylate and dicarboxylate metabolism
Organism: Lactobacillus delbrueckii subsp. lactis
4 reactions and 3 genes.
The model file names no subsystems; reactions are grouped by the subsystem or pathway that their identifiers have in BiGG, VMH, KEGG or MetaCyc, so a group may be only a fragment of its pathway.

1. Glycolate:NADP+ oxidoreductase (rxn00324_c), EC 1.1.1.26, 1.1.1.79
   NADP + Glycolate ⇌ NADPH + Glyoxalate + H+  (cytosol)
   Genes: 29397_._19_._peg_._841 and 29397_._19_._peg_._841

2. Glycolate:NAD+ oxidoreductase (rxn00512_c), EC 1.1.1.26, 1.1.1.29, 1.1.99.14
   NAD + Glycolate ⇌ NADH + Glyoxalate + H+  (cytosol)
   Genes: (29397_._19_._peg_._841 and 29397_._19_._peg_._841) or 29397_._19_._peg_._841

3. glycine synthase (rxn00908_c), EC 1.4.4.2, 1.8.1.4, 2.1.2.10
   NAD + Glycine + Tetrahydrofolate ⇌ NADH + CO2 + NH3 + 5-10-Methylenetetrahydrofolate  (cytosol)
   Genes: 29397_._19_._peg_._1493

4. hydroxypyruvate carboxy-lyase (glycolaldehyde-forming) (rxn01014_c), EC 4.1.1.40
   H+ + Hydroxypyruvate ⇌ CO2 + Glycolaldehyde  (cytosol)
   Genes: 29397_._19_._peg_._1080